Pathway: Biosynthesis of cofactors - Methanosalsum zhilinae
KEGG pathway mzh01240
Organism: Methanosalsum zhilinae (Prokaryotes > Archaea > Methanobacteriota > Methanosalsum)
Genes are placed on KEGG's reference pathway by orthology. The organism may not use every step.
Class: Pathway map

2-Oxocarboxylic acid chain extension, 2-oxoglutarate => 2-oxoadipate => 2-oxopimelate => 2-oxosuberate (module M00608, complete in this genome):
1) 2-Oxoglutarate + Acetyl-CoA => (R)-2-Hydroxybutane-1,2,4-tricarboxylate. Acetyl-CoA + H2O + 2-Oxoglutarate <=> (R)-2-Hydroxybutane-1,2,4-tricarboxylate + CoA (R00271, EC 2.3.3.14). Catalysed by methanogen homocitrate synthase: Mzhil_1141.
2) (R)-2-Hydroxybutane-1,2,4-tricarboxylate => (Z)-But-1-ene-1,2,4-tricarboxylate. (R)-2-Hydroxybutane-1,2,4-tricarboxylate <=> (Z)-But-1-ene-1,2,4-tricarboxylate + H2O (R03444, EC 4.2.1.114). Catalysed by methanogen homoaconitase large subunit: Mzhil_0725; methanogen homoaconitase small subunit: Mzhil_1660.
3) (Z)-But-1-ene-1,2,4-tricarboxylate => Homoisocitrate. Homoisocitrate <=> (Z)-But-1-ene-1,2,4-tricarboxylate + H2O (R04371, EC 4.2.1.114). Catalysed by methanogen homoaconitase large subunit: Mzhil_0725; methanogen homoaconitase small subunit: Mzhil_1660.
  Alternative to steps 2-3: (R)-2-Hydroxybutane-1,2,4-tricarboxylate <=> Homoisocitrate (R09720, EC 4.2.1.114). Catalysed by methanogen homoaconitase large subunit: Mzhil_0725; methanogen homoaconitase small subunit: Mzhil_1660.
4) Homoisocitrate => 2-Oxoadipate. Homoisocitrate + NAD+ <=> 2-Oxoadipate + CO2 + NADH + H+ (R01934, EC 1.1.1.87). Catalysed by methanogen homoisocitrate dehydrogenase: Mzhil_1662.
5) 2-Oxoadipate + Acetyl-CoA => (R)-(Homo)2-citrate. 2-Oxoadipate + Acetyl-CoA + H2O <=> (R)-(Homo)2-citrate + CoA (R08331, EC 2.3.3.-). Catalysed by methanogen homocitrate synthase: Mzhil_1141.
6) (R)-(Homo)2-citrate => cis-(Homo)2-aconitate. (R)-(Homo)2-citrate <=> cis-(Homo)2-aconitate + H2O (R10392, EC 4.2.1.114). Catalysed by methanogen homoaconitase large subunit: Mzhil_0725; methanogen homoaconitase small subunit: Mzhil_1660.
7) cis-(Homo)2-aconitate => (-)-threo-Iso(homo)2-citrate. cis-(Homo)2-aconitate + H2O <=> (-)-threo-Iso(homo)2-citrate (R10393, EC 4.2.1.114). Catalysed by methanogen homoaconitase large subunit: Mzhil_0725; methanogen homoaconitase small subunit: Mzhil_1660.
  Alternative to steps 6-7: (R)-(Homo)2-citrate <=> (-)-threo-Iso(homo)2-citrate (R10391, EC 4.2.1.114). Catalysed by methanogen homoaconitase large subunit: Mzhil_0725; methanogen homoaconitase small subunit: Mzhil_1660.
8) (-)-threo-Iso(homo)2-citrate => 2-Oxopimelate. (-)-threo-Iso(homo)2-citrate + NAD+ <=> 2-Oxopimelate + CO2 + NADH + H+ (R08214, EC 1.1.1.-). Catalysed by methanogen homoisocitrate dehydrogenase: Mzhil_1662.
9) 2-Oxopimelate + Acetyl-CoA => (R)-(Homo)3-citrate. 2-Oxopimelate + Acetyl-CoA + H2O <=> (R)-(Homo)3-citrate + CoA (R08332, EC 2.3.3.-). Catalysed by methanogen homocitrate synthase: Mzhil_1141.
10) (R)-(Homo)3-citrate => cis-(Homo)3-aconitate. (R)-(Homo)3-citrate <=> cis-(Homo)3-aconitate + H2O (R10395, EC 4.2.1.114). Catalysed by methanogen homoaconitase large subunit: Mzhil_0725; methanogen homoaconitase small subunit: Mzhil_1660.
11) cis-(Homo)3-aconitate => (-)-threo-Iso(homo)3-citrate. cis-(Homo)3-aconitate + H2O <=> (-)-threo-Iso(homo)3-citrate (R10396, EC 4.2.1.114). Catalysed by methanogen homoaconitase large subunit: Mzhil_0725; methanogen homoaconitase small subunit: Mzhil_1660.
  Alternative to steps 10-11: (R)-(Homo)3-citrate <=> (-)-threo-Iso(homo)3-citrate (R10394, EC 4.2.1.114). Catalysed by methanogen homoaconitase large subunit: Mzhil_0725; methanogen homoaconitase small subunit: Mzhil_1660.
12) (-)-threo-Iso(homo)3-citrate => 2-Oxosuberate. (-)-threo-Iso(homo)3-citrate + NAD+ <=> 2-Oxosuberate + CO2 + NADH + H+ (R08215, EC 1.1.1.-). Catalysed by methanogen homoisocitrate dehydrogenase: Mzhil_1662.

De novo pyrimidine biosynthesis, glutamine (+ PRPP) => UMP (module M00051, complete in this genome):
1) L-Glutamine => Carbamoyl phosphate. 2 ATP + L-Glutamine + HCO3- + H2O <=> 2 ADP + Orthophosphate + L-Glutamate + Carbamoyl phosphate (R00575, EC 6.3.5.5). Catalysed by carbamoyl-phosphate synthase large subunit: Mzhil_0659; carbamoyl-phosphate synthase small subunit: Mzhil_0658.
2) Carbamoyl phosphate => N-Carbamoyl-L-aspartate. Carbamoyl phosphate + L-Aspartate <=> Orthophosphate + N-Carbamoyl-L-aspartate (R01397, EC 2.1.3.2). Catalysed by aspartate carbamoyltransferase catalytic subunit: Mzhil_0310; aspartate carbamoyltransferase regulatory subunit: Mzhil_0309.
3) N-Carbamoyl-L-aspartate => (S)-Dihydroorotate. (S)-Dihydroorotate + H2O <=> N-Carbamoyl-L-aspartate (R01993, EC 3.5.2.3). Catalysed by dihydroorotase: Mzhil_0226.
4) (S)-Dihydroorotate => Orotate. (S)-Dihydroorotate + NAD+ <=> Orotate + H+ + NADH (R01869, EC 1.3.1.14). Catalysed by dihydroorotate dehydrogenase electron transfer subunit: Mzhil_1499; dihydroorotate dehydrogenase (NAD+) catalytic subunit: Mzhil_1498.
5) Orotate + 5-Phospho-alpha-D-ribose 1-diphosphate => Orotidine 5'-phosphate. Orotidine 5'-phosphate + Diphosphate <=> Orotate + 5-Phospho-alpha-D-ribose 1-diphosphate (R01870, EC 2.4.2.10). Catalysed by orotate phosphoribosyltransferase: Mzhil_0624.
6) Orotidine 5'-phosphate => UMP. Orotidine 5'-phosphate <=> UMP + CO2 (R00965, EC 4.1.1.23). Catalysed by orotidine-5'-phosphate decarboxylase: Mzhil_1232.

F420 biosynthesis, archaea (module M00378, complete in this genome):
1) 5-Amino-6-(1-D-ribitylamino)uracil => 5-Amino-5-(4-hydroxybenzyl)-6-(D-ribitylimino)-5,6-dihydrouracil. 5-Amino-6-(1-D-ribitylamino)uracil + L-Tyrosine + S-Adenosyl-L-methionine <=> 5-Amino-5-(4-hydroxybenzyl)-6-(D-ribitylimino)-5,6-dihydrouracil + Iminoglycine + L-Methionine + 5'-Deoxyadenosine (R12161, EC 2.5.1.147). Catalysed by 5-amino-6-(D-ribitylamino)uracil---L-tyrosine 4-hydroxyphenyl transferase: Mzhil_1605.
2) 5-Amino-5-(4-hydroxybenzyl)-6-(D-ribitylimino)-5,6-dihydrouracil => 7,8-Didemethyl-8-hydroxy-5-deazariboflavin. 5-Amino-5-(4-hydroxybenzyl)-6-(D-ribitylimino)-5,6-dihydrouracil + S-Adenosyl-L-methionine <=> 7,8-Didemethyl-8-hydroxy-5-deazariboflavin + Ammonia + L-Methionine + 5'-Deoxyadenosine (R12162, EC 4.3.1.32). Catalysed by 7,8-didemethyl-8-hydroxy-5-deazariboflavin synthase: Mzhil_1604.
3) New starting compound: (2S)-2-Phospholactate => (2S)-Lactyl-2-diphospho-5'-guanosine. (2S)-2-Phospholactate + GTP <=> (2S)-Lactyl-2-diphospho-5'-guanosine + Diphosphate (R09397, EC 2.7.7.68). Catalysed by 2-phospho-L-lactate/phosphoenolpyruvate guanylyltransferase: Mzhil_1606.
4) (2S)-Lactyl-2-diphospho-5'-guanosine + 7,8-Didemethyl-8-hydroxy-5-deazariboflavin => Coenzyme F420-0. 7,8-Didemethyl-8-hydroxy-5-deazariboflavin + (2S)-Lactyl-2-diphospho-5'-guanosine <=> Coenzyme F420-0 + GMP (R09398, EC 2.7.8.28). Catalysed by LPPG:FO 2-phospho-L-lactate transferase: Mzhil_1840.
5) Coenzyme F420-0 => Coenzyme F420-1. Coenzyme F420-0 + GTP + L-Glutamate <=> Coenzyme F420-1 + GDP + Orthophosphate (R09399, EC 6.3.2.31). Catalysed by coenzyme F420-0:L-glutamate ligase / coenzyme F420-1:gamma-L-glutamate ligase: Mzhil_1733.
6) Coenzyme F420-1 => Coenzyme F420. Coenzyme F420-1 + GTP + L-Glutamate <=> Coenzyme F420 + GDP + Orthophosphate (R09400, EC 6.3.2.34). Catalysed by coenzyme F420-0:L-glutamate ligase / coenzyme F420-1:gamma-L-glutamate ligase: Mzhil_1733.

Pyrimidine ribonucleotide biosynthesis, UMP => UDP/UTP,CDP/CTP (module M00052, complete in this genome):
1) UMP <=> UDP. ATP + UMP <=> ADP + UDP (R00158, EC 2.7.4.22). Catalysed by uridylate kinase: Mzhil_1978.
2) UDP <=> UTP. ATP + UDP <=> ADP + UTP (R00156, EC 2.7.4.6). Catalysed by nucleoside-diphosphate kinase: Mzhil_1255.
3) UTP => CTP. ATP + UTP + Ammonia <=> ADP + Orthophosphate + CTP (R00571, EC 6.3.4.2). Catalysed by CTP synthase: Mzhil_1584. Alternatively: ATP + UTP + L-Glutamine + H2O <=> ADP + Orthophosphate + CTP + L-Glutamate (R00573, EC 6.3.4.2). Catalysed by CTP synthase: Mzhil_1584.
4) CTP <=> CDP. ATP + CDP <=> ADP + CTP (R00570, EC 2.7.4.6). Catalysed by nucleoside-diphosphate kinase: Mzhil_1255.

Molybdenum cofactor biosynthesis, GTP => molybdenum cofactor (module M00880, complete in this genome):
1) GTP => (8S)-3',8-Cyclo-7,8-dihydroguanosine 5'-triphosphate. GTP + S-Adenosyl-L-methionine + Reduced acceptor <=> (8S)-3',8-Cyclo-7,8-dihydroguanosine 5'-triphosphate + 5'-Deoxyadenosine + L-Methionine + Acceptor (R09394, EC 4.1.99.22). Catalysed by GTP 3',8-cyclase: Mzhil_1675.
2) (8S)-3',8-Cyclo-7,8-dihydroguanosine 5'-triphosphate => Precursor Z. (8S)-3',8-Cyclo-7,8-dihydroguanosine 5'-triphosphate + H2O <=> Precursor Z + Diphosphate (R11372, EC 4.6.1.17). Catalysed by cyclic pyranopterin monophosphate synthase: Mzhil_1910.
3) Precursor Z => Molybdopterin. Precursor Z + 2 Thiocarboxy-[sulfur-carrier protein] <=> Molybdopterin + 2 Sulfur-carrier protein (R09395, EC 2.8.1.12). Catalysed by molybdopterin synthase catalytic subunit: Mzhil_0997.
4) Molybdopterin => Adenylated molybdopterin. ATP + Molybdopterin <=> Diphosphate + Adenylated molybdopterin (R09726, EC 2.7.7.75). Catalysed by molybdopterin adenylyltransferase: Mzhil_1828.
5) Adenylated molybdopterin => Molybdoenzyme molybdenum cofactor. Adenylated molybdopterin + Molybdate <=> Molybdoenzyme molybdenum cofactor + AMP + H2O (R09735, EC 2.10.1.1). Catalysed by molybdopterin molybdotransferase: Mzhil_0106, Mzhil_1834.

Thiamine biosynthesis, archaea, AIR (+ NAD+) => TMP/TPP (module M00896, complete in this genome):
1) Glycine + NAD+ => ADP-5-ethyl-4-methylthiazole-2-carboxylate. NAD+ + Glycine + Hydrogen sulfide <=> Nicotinamide + ADP-5-ethyl-4-methylthiazole-2-carboxylate + 3 H2O (R12026, EC 2.4.2.59). Catalysed by sulfide-dependent adenosine diphosphate thiazole synthase: Mzhil_1372.
2) ADP-5-ethyl-4-methylthiazole-2-carboxylate => 2-(2-Carboxy-4-methylthiazol-5-yl)ethyl phosphate. Reaction R10711. No gene is listed for this step.
3) New starting compound: Aminoimidazole ribotide => 4-Amino-2-methyl-5-(phosphooxymethyl)pyrimidine. Aminoimidazole ribotide + S-Adenosyl-L-methionine <=> 4-Amino-2-methyl-5-(phosphooxymethyl)pyrimidine + 5'-Deoxyadenosine + L-Methionine + Formate + CO (R03472, EC 4.1.99.17). Catalysed by phosphomethylpyrimidine synthase: Mzhil_0066, Mzhil_0772, Mzhil_1993.
4) 4-Amino-2-methyl-5-(phosphooxymethyl)pyrimidine => 4-Amino-5-hydroxymethyl-2-methylpyrimidine diphosphate. ATP + 4-Amino-2-methyl-5-(phosphooxymethyl)pyrimidine <=> ADP + 4-Amino-5-hydroxymethyl-2-methylpyrimidine diphosphate (R04509, EC 2.7.4.7). Catalysed by hydroxymethylpyrimidine kinase / phosphomethylpyrimidine kinase / thiamine-phosphate diphosphorylase: Mzhil_1367.
5) 4-Amino-5-hydroxymethyl-2-methylpyrimidine diphosphate + 2-(2-Carboxy-4-methylthiazol-5-yl)ethyl phosphate => Thiamin monophosphate. 4-Amino-5-hydroxymethyl-2-methylpyrimidine diphosphate + 2-(2-Carboxy-4-methylthiazol-5-yl)ethyl phosphate <=> Thiamin monophosphate + Diphosphate + CO2 (R10712, EC 2.5.1.3). Catalysed by hydroxymethylpyrimidine kinase / phosphomethylpyrimidine kinase / thiamine-phosphate diphosphorylase: Mzhil_1367; thiamine-phosphate diphosphorylase: Mzhil_1852.
6) Thiamin monophosphate => Thiamin diphosphate. ATP + Thiamin monophosphate <=> ADP + Thiamin diphosphate (R00617, EC 2.7.4.16). Catalysed by thiamine-monophosphate kinase: Mzhil_0285.

Adenine ribonucleotide biosynthesis, IMP => ADP,ATP (module M00049, complete in this genome):
1) IMP => N6-(1,2-Dicarboxyethyl)-AMP. GTP + IMP + L-Aspartate <=> GDP + Orthophosphate + N6-(1,2-Dicarboxyethyl)-AMP (R01135, EC 6.3.4.4). Catalysed by adenylosuccinate synthase: Mzhil_0530.
2) N6-(1,2-Dicarboxyethyl)-AMP => AMP. N6-(1,2-Dicarboxyethyl)-AMP <=> Fumarate + AMP (R01083, EC 4.3.2.2). Catalysed by adenylosuccinate lyase: Mzhil_0631.
3) AMP => ADP. ATP + AMP <=> 2 ADP (R00127, EC 2.7.4.3). Catalysed by adenylate kinase: Mzhil_1205; adenylate kinase: Mzhil_0173.
4) ADP => ATP. ATP + NDP <=> ADP + Nucleoside triphosphate (R00331, EC 2.7.4.6). Catalysed by nucleoside-diphosphate kinase: Mzhil_1255.

Coenzyme F430 biosynthesis, sirohydrochlorin => coenzyme F430 (module M00836, complete in this genome):
1) Sirohydrochlorin => Nickel-sirohydrochlorin. Sirohydrochlorin + Nickel(2+) <=> Nickel-sirohydrochlorin + 2 H+ (R11626, EC 4.99.1.11). Catalysed by sirohydrochlorin cobalto/nickelchelatase: Mzhil_0471.
2) Nickel-sirohydrochlorin => Nickel-sirohydrochlorin a,c-diamide. Nickel-sirohydrochlorin + 2 ATP + 2 L-Glutamine + 2 H2O <=> Nickel-sirohydrochlorin a,c-diamide + 2 ADP + 2 L-Glutamate + 2 Orthophosphate (R11627, EC 6.3.5.12). Catalysed by Ni-sirohydrochlorin a,c-diamide synthase: Mzhil_0467.
3) Nickel-sirohydrochlorin a,c-diamide => 15,17(3)-Seco-F430-17(3)-acid. ATP + Nickel-sirohydrochlorin a,c-diamide + 3 Reduced acceptor + H2O <=> ADP + Orthophosphate + 15,17(3)-Seco-F430-17(3)-acid + 3 Acceptor (R11628, EC 6.3.3.7). Catalysed by Ni-sirohydrochlorin a,c-diamide reductive cyclase subunit CfbC: Mzhil_0468; Ni-sirohydrochlorin a,c-diamide reductive cyclase subunit CfbD: Mzhil_0469.
4) 15,17(3)-Seco-F430-17(3)-acid => Coenzyme F430. 15,17(3)-Seco-F430-17(3)-acid + ATP <=> Coenzyme F430 + ADP + Orthophosphate (R11629, EC 6.4.1.9). Catalysed by coenzyme F430 synthetase: Mzhil_0470.

Heme biosynthesis, archaea, siroheme => heme (module M00847, complete in this genome):
1) Siroheme => 12,18-Didecarboxysiroheme. Siroheme <=> 12,18-Didecarboxysiroheme + 2 CO2 (R12000, EC 4.1.1.111). Catalysed by siroheme decarboxylase: Mzhil_1491, Mzhil_1492.
2) 12,18-Didecarboxysiroheme <=> Fe-coproporphyrin III (R12001). Catalysed by Fe-coproporphyrin III synthase: Mzhil_0717.
3) Fe-coproporphyrin III => Heme. Fe-coproporphyrin III + 2 S-Adenosyl-L-methionine <=> Heme + 2 CO2 + 2 5'-Deoxyadenosine + 2 L-Methionine (R12002, EC 1.3.98.6). Catalysed by AdoMet-dependent heme synthase: Mzhil_1490.

Cobalamin biosynthesis, anaerobic, uroporphyrinogen III => sirohydrochlorin => cobyrinate a,c-diamide (module M00924, partly present):
1) Uroporphyrinogen III => Precorrin 2. 2 S-Adenosyl-L-methionine + Uroporphyrinogen III <=> 2 S-Adenosyl-L-homocysteine + Precorrin 2 (R03194, EC 2.1.1.107). Catalysed by uroporphyrin-III C-methyltransferase: Mzhil_1356.
2) Precorrin 2 => Sirohydrochlorin. Precorrin 2 + NAD+ <=> Sirohydrochlorin + NADH + H+ (R03947, EC 1.3.1.76). Catalysed by precorrin-2 dehydrogenase: Mzhil_1493.
3) Sirohydrochlorin => Cobalt-sirohydrochlorin. Sirohydrochlorin + Cobalt ion <=> Cobalt-sirohydrochlorin + 2 H+ (R05807, EC 4.99.1.3). Catalysed by sirohydrochlorin cobalto/nickelchelatase: Mzhil_0471.
4) Cobalt-sirohydrochlorin => Cobalt-factor III. Cobalt-sirohydrochlorin + S-Adenosyl-L-methionine <=> Cobalt-factor III + S-Adenosyl-L-homocysteine (R05808, EC 2.1.1.151). Catalysed by precorrin-2/cobalt-factor-2 C20-methyltransferase: Mzhil_0180.
5) Cobalt-factor III => Cobalt-precorrin 4. S-Adenosyl-L-methionine + Cobalt-factor III + Reduced acceptor <=> S-Adenosyl-L-homocysteine + Cobalt-precorrin 4 + Acceptor (R11580, EC 2.1.1.272). Catalysed by precorrin-3B C17-methyltransferase / cobalt-factor III methyltransferase: Mzhil_0183.
6) Cobalt-precorrin 4 => Cobalt-precorrin 5A. Cobalt-precorrin 4 + S-Adenosyl-L-methionine <=> Cobalt-precorrin 5A + S-Adenosyl-L-homocysteine (R05810, EC 2.1.1.271). Catalysed by precorrin-4/cobalt-precorrin-4 C11-methyltransferase: Mzhil_0181.
7) Cobalt-precorrin 5A => Cobalt-precorrin 5B. Reaction R07772. No gene is listed for this step.
8) Cobalt-precorrin 5B => Cobalt-precorrin 6. Cobalt-precorrin 5B + S-Adenosyl-L-methionine <=> Cobalt-precorrin 6 + S-Adenosyl-L-homocysteine (R07773, EC 2.1.1.195). Catalysed by cobalt-precorrin-5B (C1)-methyltransferase: Mzhil_1940.
9) Cobalt-precorrin 6 => Cobalt-dihydro-precorrin 6. Reaction R05812. No gene is listed for this step.
10) Cobalt-dihydro-precorrin 6 => Cobalt-precorrin 7. Cobalt-dihydro-precorrin 6 + S-Adenosyl-L-methionine <=> Cobalt-precorrin 7 + S-Adenosyl-L-homocysteine + CO2 (R07774, EC 2.1.1.196). Catalysed by cobalt-precorrin-6B (C15)-methyltransferase: Mzhil_0179.
11) Cobalt-precorrin 7 => Cobalt-precorrin 8. Cobalt-precorrin 7 + S-Adenosyl-L-methionine <=> Cobalt-precorrin 8 + S-Adenosyl-L-homocysteine (R07775, EC 2.1.1.289). Catalysed by cobalt-precorrin-7 (C5)-methyltransferase: Mzhil_1939.
12) Cobalt-precorrin 8 <=> Cobyrinate (R05814, EC 5.4.99.60). Catalysed by precorrin-8X/cobalt-precorrin-8 methylmutase: Mzhil_0184.
13) Cobyrinate => Cob(II)yrinate a,c diamide. Cobyrinate + 2 L-Glutamine + 2 ATP + 2 H2O <=> Cob(II)yrinate a,c diamide + 2 L-Glutamate + 2 ADP + 2 Orthophosphate (R05815, EC 6.3.5.11). Catalysed by cobyrinic acid a,c-diamide synthase: Mzhil_1676.

Heme biosynthesis, plants and bacteria, glutamate => heme (module M00121, partly present):
1) L-Glutamate => L-Glutamyl-tRNA(Glu). tRNA(Glu) + L-Glutamate + ATP <=> L-Glutamyl-tRNA(Glu) + Diphosphate + AMP (R05578, EC 6.1.1.17). Catalysed by glutamyl-tRNA synthetase: Mzhil_1421.
2) L-Glutamyl-tRNA(Glu) => (S)-4-Amino-5-oxopentanoate. L-Glutamyl-tRNA(Glu) + NADPH + H+ <=> (S)-4-Amino-5-oxopentanoate + tRNA(Glu) + NADP+ (R04109, EC 1.2.1.70). Catalysed by glutamyl-tRNA reductase: Mzhil_1494.
3) (S)-4-Amino-5-oxopentanoate => 5-Aminolevulinate. 5-Aminolevulinate <=> (S)-4-Amino-5-oxopentanoate (R02272, EC 5.4.3.8). Catalysed by glutamate-1-semialdehyde 2,1-aminomutase: Mzhil_1496.
4) 5-Aminolevulinate => Porphobilinogen. 2 5-Aminolevulinate <=> Porphobilinogen + 2 H2O (R00036, EC 4.2.1.24). Catalysed by porphobilinogen synthase: Mzhil_1495.
5) Porphobilinogen => Hydroxymethylbilane. 4 Porphobilinogen + H2O <=> Hydroxymethylbilane + 4 Ammonia (R00084, EC 2.5.1.61). Catalysed by hydroxymethylbilane synthase: Mzhil_1497.
6) Hydroxymethylbilane => Uroporphyrinogen III. Hydroxymethylbilane <=> Uroporphyrinogen III + H2O (R03165, EC 4.2.1.75). Catalysed by uroporphyrinogen-III synthase: Mzhil_0102, Mzhil_1355.
7) Uroporphyrinogen III => Coproporphyrinogen III. Uroporphyrinogen III <=> Coproporphyrinogen III + 4 CO2 (R03197, EC 4.1.1.37). Catalysed by uroporphyrinogen decarboxylase: Mzhil_0354.
8) Coproporphyrinogen III => Protoporphyrinogen IX. Reaction R03220 or R06895. No gene is listed for this step.
9) Protoporphyrinogen IX => Protoporphyrin. Reaction R03222 or R09489 or R12605. No gene is listed for this step.
10) Protoporphyrin => Heme. Reaction R00310. No gene is listed for this step.

Cobalamin biosynthesis, aerobic, uroporphyrinogen III => precorrin 2 => cobyrinate a,c-diamide (module M00925, partly present):
1) Uroporphyrinogen III => Precorrin 2. Reaction R03194 (Mzhil_1356), as in step 1 of module M00924.
2) Precorrin 2 => Precorrin 3A. S-Adenosyl-L-methionine + Precorrin 2 <=> S-Adenosyl-L-homocysteine + Precorrin 3A + H+ (R03948, EC 2.1.1.130). Catalysed by precorrin-2/cobalt-factor-2 C20-methyltransferase: Mzhil_0180.
3) Precorrin 3A => Precorrin 3B. Reaction R05217. No gene is listed for this step.
4) Precorrin 3B => Precorrin 4. S-Adenosyl-L-methionine + Precorrin 3B <=> S-Adenosyl-L-homocysteine + Precorrin 4 (R05180, EC 2.1.1.131). Catalysed by precorrin-3B C17-methyltransferase / cobalt-factor III methyltransferase: Mzhil_0183.
5) Precorrin 4 => Precorrin 5. S-Adenosyl-L-methionine + Precorrin 4 <=> S-Adenosyl-L-homocysteine + Precorrin 5 (R05181, EC 2.1.1.133). Catalysed by precorrin-4/cobalt-precorrin-4 C11-methyltransferase: Mzhil_0181.
6) Precorrin 5 => Precorrin 6X. Reaction R05219. No gene is listed for this step.
7) Precorrin 6X => Precorrin 6Y. Reaction R05150. No gene is listed for this step.
8) Precorrin 6Y => Precorrin 8X. Reaction R05149. No gene is listed for this step.
9) Precorrin 8X <=> Hydrogenobyrinate (R05177, EC 5.4.99.61). Catalysed by precorrin-8X/cobalt-precorrin-8 methylmutase: Mzhil_0184.
10) Hydrogenobyrinate => Hydrogenobyrinate a,c diamide. Hydrogenobyrinate + 2 L-Glutamine + 2 ATP + 2 H2O <=> Hydrogenobyrinate a,c diamide + 2 Orthophosphate + 2 L-Glutamate + 2 ADP (R05224, EC 6.3.5.9). Catalysed by cobyrinic acid a,c-diamide synthase: Mzhil_1676.
11) Hydrogenobyrinate a,c diamide => Cob(II)yrinate a,c diamide. Hydrogenobyrinate a,c diamide + Cobalt ion + ATP + H2O <=> Cob(II)yrinate a,c diamide + Orthophosphate + ADP + H+ (R05227, EC 6.6.1.2). Catalysed by cobaltochelatase CobN: Mzhil_0957.

NAD biosynthesis, aspartate => quinolinate => NAD (module M00115, partly present):
1) L-Aspartate => Iminoaspartate. L-Aspartate + NAD+ <=> Iminoaspartate + NADH + H+ (R07410, EC 1.4.1.21). Catalysed by aspartate dehydrogenase: Mzhil_0389. Alternatively: L-Aspartate + NADP+ <=> Iminoaspartate + NADPH + H+ (R07407, EC 1.4.1.21). Catalysed by aspartate dehydrogenase: Mzhil_0389.
2) Iminoaspartate => Quinolinate. Quinolinate + 2 H2O + Orthophosphate <=> Iminoaspartate + Glycerone phosphate (R04292, EC 2.5.1.72). Catalysed by quinolinate synthase: Mzhil_0388.
3) Quinolinate => Nicotinate D-ribonucleotide. Nicotinate D-ribonucleotide + Diphosphate + CO2 <=> Quinolinate + 5-Phospho-alpha-D-ribose 1-diphosphate (R03348, EC 2.4.2.19). Catalysed by nicotinate-nucleotide pyrophosphorylase (carboxylating): Mzhil_0390.
4) Nicotinate D-ribonucleotide => Deamino-NAD+. Reaction R03005. No gene is listed for this step.
5) Deamino-NAD+ => NAD+. ATP + Deamino-NAD+ + Ammonia <=> AMP + Diphosphate + NAD+ (R00189, EC 6.3.1.5). Catalysed by NAD+ synthase: Mzhil_0057.

Riboflavin biosynthesis, fungi, GTP => riboflavin/FMN/FAD (module M00911, partly present):
1) GTP => 2,5-Diamino-6-(5-phospho-D-ribosylamino)pyrimidin-4(3H)-one. Reaction R00425. No gene is listed for this step.
2) 2,5-Diamino-6-(5-phospho-D-ribosylamino)pyrimidin-4(3H)-one => 2,5-Diamino-6-(5-phospho-D-ribitylamino)pyrimidin-4(3H)-one. 2,5-Diamino-6-(5-phospho-D-ribosylamino)pyrimidin-4(3H)-one + NADH + H+ <=> 2,5-Diamino-6-(5-phospho-D-ribitylamino)pyrimidin-4(3H)-one + NAD+ (R09375, EC 1.1.1.302). Catalysed by 2,5-diamino-6-(ribosylamino)-4(3H)-pyrimidinone 5'-phosphate reductase: Mzhil_0187. Alternatively: 2,5-Diamino-6-(5-phospho-D-ribosylamino)pyrimidin-4(3H)-one + NADPH + H+ <=> 2,5-Diamino-6-(5-phospho-D-ribitylamino)pyrimidin-4(3H)-one + NADP+ (R09376, EC 1.1.1.302). Catalysed by 2,5-diamino-6-(ribosylamino)-4(3H)-pyrimidinone 5'-phosphate reductase: Mzhil_0187.
3) 2,5-Diamino-6-(5-phospho-D-ribitylamino)pyrimidin-4(3H)-one => 5-Amino-6-(5'-phospho-D-ribitylamino)uracil. Reaction R09377. No gene is listed for this step.
4) 5-Amino-6-(5'-phospho-D-ribitylamino)uracil => 5-Amino-6-(1-D-ribitylamino)uracil. Reaction R07280. No gene is listed for this step.
5) New starting compound: D-Ribulose 5-phosphate => L-3,4-Dihydroxybutan-2-one 4-phosphate. D-Ribulose 5-phosphate <=> L-3,4-Dihydroxybutan-2-one 4-phosphate + Formate (R07281, EC 4.1.99.12). Catalysed by 3,4-dihydroxy 2-butanone 4-phosphate synthase: Mzhil_1965.
6) 5-Amino-6-(1-D-ribitylamino)uracil + L-3,4-Dihydroxybutan-2-one 4-phosphate => 6,7-Dimethyl-8-(D-ribityl)lumazine. 5-Amino-6-(1-D-ribitylamino)uracil + L-3,4-Dihydroxybutan-2-one 4-phosphate <=> 6,7-Dimethyl-8-(D-ribityl)lumazine + 2 H2O + Orthophosphate (R04457, EC 2.5.1.78). Catalysed by 6,7-dimethyl-8-ribityllumazine synthase: Mzhil_0889.
7) 6,7-Dimethyl-8-(D-ribityl)lumazine => Riboflavin. 2 6,7-Dimethyl-8-(D-ribityl)lumazine <=> Riboflavin + 5-Amino-6-(1-D-ribitylamino)uracil (R00066, EC 2.5.1.9). Catalysed by riboflavin synthase: Mzhil_0888.
8) Riboflavin => FMN. Reaction R00549. No gene is listed for this step.
9) FMN => FAD. Reaction R00161. No gene is listed for this step.

Coenzyme A biosynthesis, archaea, 2-oxoisovalerate => 4-phosphopantoate => CoA (module M00914, partly present):
1) 3-Methyl-2-oxobutanoic acid => 2-Dehydropantoate. Reaction R01226. No gene is listed for this step.
2) 2-Dehydropantoate => (R)-Pantoate. Reaction R02472. No gene is listed for this step.
3) (R)-Pantoate => (R)-4-Phosphopantoate. ATP + (R)-Pantoate <=> ADP + (R)-4-Phosphopantoate (R09378, EC 2.7.1.169). Catalysed by pantoate kinase: Mzhil_0497.
4) (R)-4-Phosphopantoate => D-4'-Phosphopantothenate. ATP + (R)-4-Phosphopantoate + beta-Alanine <=> AMP + Diphosphate + D-4'-Phosphopantothenate (R09379, EC 6.3.2.36). Catalysed by 4-phosphopantoate---beta-alanine ligase: Mzhil_0498.
5) D-4'-Phosphopantothenate => (R)-4'-Phosphopantothenoyl-L-cysteine. CTP + D-4'-Phosphopantothenate + L-Cysteine <=> CMP + Diphosphate + (R)-4'-Phosphopantothenoyl-L-cysteine (R04231, EC 6.3.2.5). Catalysed by phosphopantothenoylcysteine decarboxylase / phosphopantothenate---cysteine ligase: Mzhil_0496.
6) (R)-4'-Phosphopantothenoyl-L-cysteine => Pantetheine 4'-phosphate. (R)-4'-Phosphopantothenoyl-L-cysteine <=> Pantetheine 4'-phosphate + CO2 (R03269, EC 4.1.1.36). Catalysed by phosphopantothenoylcysteine decarboxylase / phosphopantothenate---cysteine ligase: Mzhil_0496.
7) Pantetheine 4'-phosphate => Dephospho-CoA. ATP + Pantetheine 4'-phosphate <=> Diphosphate + Dephospho-CoA (R03035, EC 2.7.7.3). Catalysed by pantetheine-phosphate adenylyltransferase: Mzhil_1931.
8) Dephospho-CoA => CoA. GTP + Dephospho-CoA <=> GDP + CoA (R12608, EC 2.7.1.237). Catalysed by GTP-dependent dephospho-CoA kinase: Mzhil_0482.

Methanofuran biosynthesis (module M00935, partly present):
1) D-Glyceraldehyde 3-phosphate => (5-Formylfuran-3-yl)methyl phosphate. (5-Formylfuran-3-yl)methyl phosphate + Orthophosphate + 2 H2O <=> 2 D-Glyceraldehyde 3-phosphate (R10935, EC 4.2.3.153). Catalysed by (5-formylfuran-3-yl)methyl phosphate synthase: Mzhil_0382.
2) (5-Formylfuran-3-yl)methyl phosphate => [5-(Aminomethyl)furan-3-yl]methyl phosphate. Reaction R11038. No gene is listed for this step.
3) [5-(Aminomethyl)furan-3-yl]methyl phosphate => [5-(Aminomethyl)furan-3-yl]methyl diphosphate. [5-(Aminomethyl)furan-3-yl]methyl phosphate + ATP <=> [5-(Aminomethyl)furan-3-yl]methyl diphosphate + ADP (R11039, EC 2.7.4.31). Catalysed by 5-(aminomethyl)-3-furanmethanol phosphate kinase: Mzhil_1621.
4) New starting compound: L-Tyrosine => Tyramine. L-Tyrosine <=> Tyramine + CO2 (R00736, EC 4.1.1.25). Catalysed by tyrosine decarboxylase / aspartate 1-decarboxylase: Mzhil_2025.
5) Tyramine => gamma-Glutamyltyramine. ATP + Tyramine + L-Glutamate <=> ADP + Orthophosphate + gamma-Glutamyltyramine (R10902, EC 6.3.4.24). Catalysed by tyramine---L-glutamate ligase: Mzhil_1619.
6) [5-(Aminomethyl)furan-3-yl]methyl diphosphate + gamma-Glutamyltyramine => (4-{4-[2-(gamma-L-Glutamylamino)ethyl]phenoxymethyl}furan-2-yl)methanamine. [5-(Aminomethyl)furan-3-yl]methyl diphosphate + gamma-Glutamyltyramine <=> (4-{4-[2-(gamma-L-Glutamylamino)ethyl]phenoxymethyl}furan-2-yl)methanamine + Diphosphate (R11040, EC 2.5.1.131). Catalysed by (4-(4-[2-(gamma-L-glutamylamino)ethyl]phenoxymethyl)furan-2-yl)methanamine synthase: Mzhil_1620.

C1-unit interconversion, prokaryotes (module M00140, partly present):
1) Tetrahydrofolate => 5,10-Methylenetetrahydrofolate. 5,10-Methylenetetrahydrofolate + Glycine + H2O <=> Tetrahydrofolate + L-Serine (R00945, EC 2.1.2.1). Catalysed by glycine hydroxymethyltransferase: Mzhil_0061.
2) 5,10-Methylenetetrahydrofolate <=> 5,10-Methenyltetrahydrofolate. 5,10-Methylenetetrahydrofolate + NADP+ <=> 5,10-Methenyltetrahydrofolate + NADPH (R01220, EC 1.5.1.5). Catalysed by methylenetetrahydrofolate dehydrogenase (NADP+) / methenyltetrahydrofolate cyclohydrolase: Mzhil_0062.
3) 5,10-Methenyltetrahydrofolate <=> 10-Formyltetrahydrofolate. 5,10-Methenyltetrahydrofolate + H2O <=> 10-Formyltetrahydrofolate + H+ (R01655, EC 3.5.4.9). Catalysed by methylenetetrahydrofolate dehydrogenase (NADP+) / methenyltetrahydrofolate cyclohydrolase: Mzhil_0062.
4) 10-Formyltetrahydrofolate => Tetrahydrofolate. Reaction R00943. No gene is listed for this step.

Further reactions:
  Adenylyl-[sulfur-carrier protein] => Thiocarboxy-[sulfur-carrier protein]. [Enzyme]-S-sulfanylcysteine + Adenylyl-[sulfur-carrier protein] + Reduced acceptor <=> AMP + Thiocarboxy-[sulfur-carrier protein] + [Enzyme]-cysteine + Acceptor (R07461, EC 2.8.1.4). Catalysed by tRNA uracil 4-sulfurtransferase: Mzhil_1630.
  4-Hydroxy-3-polyprenylbenzoate => 2-Polyprenylphenol. 2-Polyprenylphenol + CO2 <=> 4-Hydroxy-3-polyprenylbenzoate (R04985, EC 4.1.1.98). Catalysed by flavin prenyltransferase: Mzhil_1837.
  Adenosyl cobyrinate a,c diamide => Adenosyl cobyrinate hexaamide. Adenosyl cobyrinate a,c diamide + 4 L-Glutamine + 4 ATP + 4 H2O <=> Adenosyl cobyrinate hexaamide + 4 L-Glutamate + 4 Orthophosphate + 4 ADP (R05225, EC 6.3.5.10). Catalysed by adenosylcobyric acid synthase: Mzhil_0178.
  Adenosyl cobyrinate hexaamide => Adenosyl cobinamide. ATP + Adenosyl cobyrinate hexaamide + (R)-1-Aminopropan-2-ol <=> ADP + Orthophosphate + Adenosyl cobinamide (R07302, EC 6.3.1.10). Catalysed by adenosylcobinamide-phosphate synthase: Mzhil_1401.
  Adenosyl cobyrinate hexaamide => Adenosyl cobinamide phosphate. Adenosyl cobyrinate hexaamide + D-1-Aminopropan-2-ol O-phosphate + ATP <=> Adenosyl cobinamide phosphate + ADP + Orthophosphate (R06529, EC 6.3.1.10). Catalysed by adenosylcobinamide-phosphate synthase: Mzhil_1401.
  Adenosine-GDP-cobinamide + alpha-Ribazole => Cobamide coenzyme. Cobamide coenzyme + GMP <=> Adenosine-GDP-cobinamide + alpha-Ribazole (R05223, EC 2.7.8.26). Catalysed by adenosylcobinamide-GDP ribazoletransferase: Mzhil_1399.
  D-Mannose 1-phosphate => GDP-mannose. GTP + D-Mannose 1-phosphate <=> Diphosphate + GDP-mannose (R00885, EC 2.7.7.13). Catalysed by mannose-1-phosphate guanylyltransferase: Mzhil_0746.
  6-(Hydroxymethyl)-7,8-dihydropterin => Dihydropteroate. 6-(Hydroxymethyl)-7,8-dihydropterin + 4-Aminobenzoate <=> Dihydropteroate + H2O (R03066, EC 2.5.1.15). Catalysed by dihydropteroate synthase: Mzhil_0063.
  6-Hydroxymethyl-7,8-dihydropterin diphosphate => Dihydropteroate. 6-Hydroxymethyl-7,8-dihydropterin diphosphate + 4-Aminobenzoate <=> Diphosphate + Dihydropteroate (R03067, EC 2.5.1.15). Catalysed by dihydropteroate synthase: Mzhil_0063.
  D-Glucose 1-phosphate => UDP-glucose. UTP + D-Glucose 1-phosphate <=> Diphosphate + UDP-glucose (R00289, EC 2.7.7.9). Catalysed by UTP--glucose-1-phosphate uridylyltransferase: Mzhil_1640.
  UDP-glucose => UDP-glucuronate. UDP-glucose + H2O + 2 NAD+ <=> UDP-glucuronate + 2 NADH + 2 H+ (R00286, EC 1.1.1.22). Catalysed by UDPglucose 6-dehydrogenase: Mzhil_0044.
  L-Valine <=> 3-Methyl-2-oxobutanoic acid. L-Valine + 2-Oxoglutarate <=> 3-Methyl-2-oxobutanoic acid + L-Glutamate (R01214, EC 2.6.1.42). Catalysed by branched-chain amino acid aminotransferase: Mzhil_0104.
  L-Aspartate => beta-Alanine. L-Aspartate <=> beta-Alanine + CO2 (R00489, EC 4.1.1.11). Catalysed by tyrosine decarboxylase / aspartate 1-decarboxylase: Mzhil_2025.
  3-Aminopropanal => beta-Alanine. 3-Aminopropanal + NAD+ + H2O <=> beta-Alanine + NADH + H+ (R00904, EC 1.2.1.3). Catalysed by aldehyde dehydrogenase (NAD+): Mzhil_0364.
  D-Ribose 5-phosphate + D-Glyceraldehyde 3-phosphate + L-Glutamine => Pyridoxal phosphate. D-Ribose 5-phosphate + D-Glyceraldehyde 3-phosphate + L-Glutamine <=> Pyridoxal phosphate + L-Glutamate + 3 H2O + Orthophosphate (R10089, EC 4.3.3.6). Catalysed by pyridoxal 5'-phosphate synthase pdxS subunit: Mzhil_1251; pyridoxal 5'-phosphate synthase pdxT subunit: Mzhil_1252.
  Phylloquinone => Phylloquinol. Phylloquinone + NADH + H+ <=> Phylloquinol + NAD+ (R03816, EC 1.6.5.2). Catalysed by NAD(P)H dehydrogenase (quinone): Mzhil_1248; NAD(P)H dehydrogenase (quinone): Mzhil_1948.
  7,8-Dihydroneopterin 3'-triphosphate => 6-Pyruvoyltetrahydropterin. 7,8-Dihydroneopterin 3'-triphosphate <=> 6-Pyruvoyltetrahydropterin + Triphosphate (R04286, EC 4.2.3.12). Catalysed by 6-pyruvoyltetrahydropterin/6-carboxytetrahydropterin synthase: Mzhil_1569.
  4-Methyl-5-(2-phosphooxyethyl)thiazole + 4-Amino-5-hydroxymethyl-2-methylpyrimidine diphosphate => Thiamin monophosphate. 4-Amino-5-hydroxymethyl-2-methylpyrimidine diphosphate + 4-Methyl-5-(2-phosphooxyethyl)thiazole <=> Diphosphate + Thiamin monophosphate (R03223, EC 2.5.1.3). Catalysed by hydroxymethylpyrimidine kinase / phosphomethylpyrimidine kinase / thiamine-phosphate diphosphorylase: Mzhil_1367; thiamine-phosphate diphosphorylase: Mzhil_1852.
  Menaquinone => Menaquinol. Menaquinone + H+ + NADH <=> Menaquinol + NAD+ (R02964, EC 1.6.5.2). Catalysed by NAD(P)H dehydrogenase (quinone): Mzhil_1248; NAD(P)H dehydrogenase (quinone): Mzhil_1948.
  NAD+ => NADP+. ATP + NAD+ <=> ADP + NADP+ (R00104, EC 2.7.1.23). Catalysed by NAD+ kinase: Mzhil_1143.
  4-Amino-5-hydroxymethyl-2-methylpyrimidine => 4-Amino-2-methyl-5-(phosphooxymethyl)pyrimidine. ATP + 4-Amino-5-hydroxymethyl-2-methylpyrimidine <=> ADP + 4-Amino-2-methyl-5-(phosphooxymethyl)pyrimidine (R03471, EC 2.7.1.49). Catalysed by hydroxymethylpyrimidine kinase / phosphomethylpyrimidine kinase / thiamine-phosphate diphosphorylase: Mzhil_1367.
  L-Methionine => S-Adenosyl-L-methionine. Orthophosphate + Diphosphate + S-Adenosyl-L-methionine <=> ATP + L-Methionine + H2O (R00177, EC 2.5.1.6). Catalysed by S-adenosylmethionine synthetase: Mzhil_0090, Mzhil_0386.
  5,6,7,8-Tetrahydromethanopterin => Tetrahydrosarcinapterin. ATP + 5,6,7,8-Tetrahydromethanopterin + L-Glutamate <=> ADP + Orthophosphate + Tetrahydrosarcinapterin (R09594, EC 6.3.2.33). Catalysed by tetrahydromethanopterin:alpha-L-glutamate ligase: Mzhil_1580.
  L-Cysteine => [Enzyme]-S-sulfanylcysteine. [Enzyme]-cysteine + L-Cysteine <=> [Enzyme]-S-sulfanylcysteine + L-Alanine (R07460, EC 2.8.1.7). Catalysed by cysteine desulfurase: Mzhil_1859.

Modules complete in this genome:
  Adenine ribonucleotide biosynthesis, IMP => ADP,ATP (M00049)
  De novo pyrimidine biosynthesis, glutamine (+ PRPP) => UMP (M00051)
  Pyrimidine ribonucleotide biosynthesis, UMP => UDP/UTP,CDP/CTP (M00052)
  F420 biosynthesis, archaea (M00378)
  2-Oxocarboxylic acid chain extension, 2-oxoglutarate => 2-oxoadipate => 2-oxopimelate => 2-oxosuberate (M00608)
  Heme biosynthesis, archaea, siroheme => heme (M00847)
  Coenzyme F430 biosynthesis, sirohydrochlorin => coenzyme F430 (M00836)
  Molybdenum cofactor biosynthesis, GTP => molybdenum cofactor (M00880)
  Pyridoxal phosphate biosynthesis, R5P + glyceraldehyde-3P + glutamine => pyridoxal-P (M00916)
  Thiamine biosynthesis, archaea, AIR (+ NAD+) => TMP/TPP (M00896)
